One subsystem of JX_bin_10_pep (JianfengLiu1/Biohydrogen_GEMs_iMeta), a genome-scale metabolic model of an organism or community that the file does not name: 9 reactions and 7 genes.
The model file names no subsystems; reactions are grouped by the subsystem or pathway that their identifiers have in BiGG, VMH, KEGG or MetaCyc, so a group may be only a fragment of its pathway.

1. Acetylornithine deacetylase, EC 3.5.1.14, 3.5.1.16
   N2-Acetyl-L-ornithine + H2O -> Acetate + Ornithine  (cytosol)
   Genes: JX_bin_10_GM000710

2. Ornithine Decarboxylase, EC 4.1.1.17
   H+ + Ornithine -> CO2 + Putrescine  (cytosol)
   Genes: JX_bin_10_GM000501

3. Putrescine Transaminase, EC 2.6.1.29, 2.6.1.82
   2-Oxoglutarate + Putrescine -> 4-Aminobutanal + L-Glutamate  (cytosol)
   Genes: JX_bin_10_GM001386

4. N-acetylglutamate synthase, EC 2.3.1.1
   Acetyl-CoA + L-Glutamate -> N-Acetyl-L-glutamate + CoA + H+  (cytosol)
   Genes: JX_bin_10_GM000776

5. Acetylglutamate kinase, EC 2.7.2.8
   N-Acetyl-L-glutamate + ATP -> N-Acetyl-L-glutamyl 5-phosphate + ADP  (cytosol)
   Genes: JX_bin_10_GM000777

6. N-acetyl-g-glutamyl-phosphate reductase, EC 1.2.1.38
   N-Acetyl-L-glutamate 5-semialdehyde + NADP+ + Phosphate <-> N-Acetyl-L-glutamyl 5-phosphate + H+ + NADPH  (cytosol)
   Genes: JX_bin_10_GM000775

7. Acetylornithine transaminase, EC 2.6.1.11
   N2-Acetyl-L-ornithine + 2-Oxoglutarate <-> N-Acetyl-L-glutamate 5-semialdehyde + L-Glutamate  (cytosol)
   Genes: JX_bin_10_GM000778

8. Arginine decarboxylase, EC 4.1.1.19
   L-Arginine + H+ -> Agmatine + CO2  (cytosol)
   Genes: JX_bin_10_GM000501

9. Agmatinase, EC 3.5.3.11
   Agmatine + H2O -> Putrescine + Urea  (cytosol)

Genes: JX_bin_10_GM000777, JX_bin_10_GM000776, JX_bin_10_GM000710, JX_bin_10_GM000778, JX_bin_10_GM000775, JX_bin_10_GM000501, JX_bin_10_GM001386

Subsystem: Arginine and proline metabolism